One subsystem of AGORA2 Pseudomonas putida S12, a genome-scale metabolic model of Pseudomonas putida S12, version 2.01: 18 reactions and 4 genes.
Reactions are grouped by the subsystem they have in other AGORA2 strains.

1. Hydrolysis of L-alanyl-L-aspartate, EC 3.4.11.23
   L-alanyl-L-aspartate + H2O ⇌ L-alanine + L-aspartate  (cytoplasm)
   Genes: RPPX_RS15955 or RPPX_RS15390 or RPPX_RS04225 or RPPX_RS17435

2. Hydrolysis of L-alanyl-L-glutamine, EC 3.4.11.23
   L-alanyl-L-glutamine + H2O ⇌ L-alanine + L-glutamine  (cytoplasm)
   Genes: RPPX_RS15955 or RPPX_RS15390 or RPPX_RS04225 or RPPX_RS17435

3. Hydrolysis of L-alanyl-L-glutamate, EC 3.4.11.23
   L-alanyl-L-glutamate + H2O ⇌ L-alanine + L-glutamate  (cytoplasm)
   Genes: RPPX_RS15955 or RPPX_RS15390 or RPPX_RS04225 or RPPX_RS17435

4. Hydrolysis of L-alanylglycine, EC 3.4.11.23
   L-alanylglycine + H2O ⇌ L-alanine + Glycine  (cytoplasm)
   Genes: RPPX_RS15955 or RPPX_RS15390 or RPPX_RS04225 or RPPX_RS17435

5. Hydrolysis of L-alanyl-L-histidine, EC 3.4.11.23
   L-alanyl-L-histidine + H2O ⇌ L-alanine + L-histidine  (cytoplasm)
   Genes: RPPX_RS15955 or RPPX_RS15390 or RPPX_RS04225 or RPPX_RS17435

6. Hydrolysis of L-alanyl-L-leucine, EC 3.4.11.23
   L-alanyl-L-leucine + H2O ⇌ L-alanine + L-leucine  (cytoplasm)
   Genes: RPPX_RS15390 or RPPX_RS15955 or RPPX_RS04225 or RPPX_RS17435

7. Hydrolysis of L-alanyl-L-threonine, EC 3.4.11.23
   L-alanyl-L-threonine + H2O ⇌ L-alanine + L-threonine  (cytoplasm)
   Genes: RPPX_RS15390 or RPPX_RS15955 or RPPX_RS04225 or RPPX_RS17435

8. Hydrolysis of L-methionyl-L-alanine, EC 3.4.11.23
   H2O + L-methionyl-L-alanine ⇌ L-alanine + L-methionine  (cytoplasm)
   Genes: RPPX_RS15390 or RPPX_RS15955 or RPPX_RS04225 or RPPX_RS17435

9. Hydrolysis of Glycyl-L-methionine, EC 3.4.11.23
   Glycyl-L-methionine + H2O ⇌ Glycine + L-methionine  (cytoplasm)
   Genes: RPPX_RS15390 or RPPX_RS15955 or RPPX_RS04225 or RPPX_RS17435

10. Hydrolysis of Glycyl-L-asparagine, EC 3.4.11.23
   Glycyl-L-asparagine + H2O ⇌ L-asparagine + Glycine  (cytoplasm)
   Genes: RPPX_RS15955 or RPPX_RS15390 or RPPX_RS04225 or RPPX_RS17435

11. Hydrolysis of Glycyl-L-aspartate, EC 3.4.11.23
   Glycyl-L-aspartate + H2O ⇌ L-aspartate + Glycine  (cytoplasm)
   Genes: RPPX_RS15390 or RPPX_RS15955 or RPPX_RS04225 or RPPX_RS17435

12. Hydrolysis of Glycyl-L-glutamine, EC 3.4.11.23
   Glycyl-L-glutamine + H2O ⇌ L-glutamine + Glycine  (cytoplasm)
   Genes: RPPX_RS15390 or RPPX_RS15955 or RPPX_RS04225 or RPPX_RS17435

13. Hydrolysis of Glycyl-L-glutamate, EC 3.4.11.23
   Glycyl-L-glutamate + H2O ⇌ L-glutamate + Glycine  (cytoplasm)
   Genes: RPPX_RS15955 or RPPX_RS15390 or RPPX_RS04225 or RPPX_RS17435

14. Hydrolysis of Glycylleucine, EC 3.4.11.2
   Glycylleucine + H2O ⇌ Glycine + L-leucine  (cytoplasm)
   Genes: RPPX_RS15390 or RPPX_RS15955 or RPPX_RS04225 or RPPX_RS17435

15. Hydrolysis of Glycylphenylalanine, EC 3.4.11.2
   Glycylphenylalanine + H2O ⇌ Glycine + L-phenylalanine  (cytoplasm)
   Genes: RPPX_RS15390 or RPPX_RS15955 or RPPX_RS04225 or RPPX_RS17435

16. Hydrolysis of Prolylglycine, EC 3.4.13.18
   Glycylproline + H2O ⇌ Glycine + L-proline  (cytoplasm)
   Genes: RPPX_RS15390 or RPPX_RS15955 or RPPX_RS04225 or RPPX_RS17435

17. Hydrolysis of Glycyl-L-tyrosine, EC 3.4.11.23
   Glycyl-L-tyrosine + H2O ⇌ Glycine + L-tyrosine  (cytoplasm)
   Genes: RPPX_RS15955 or RPPX_RS15390 or RPPX_RS04225 or RPPX_RS17435

18. Gly-Cys aminopeptidase
   Gly-Cys + H2O → L-cysteine + Glycine  (cytoplasm)
   Genes: RPPX_RS15390 or RPPX_RS15955 or RPPX_RS04225 or RPPX_RS17435

Subsystem: Peptide metabolism